Nucleotide Salvage Pathway in an organism or community that the file does not name
Subsystem of ModelinRefCondition_udcpdp_c (bgoli/cbmpy-dev), a genome-scale metabolic model of an organism or community that the file does not name. It holds 40 reactions.
The model file names no subsystems; reactions are grouped by the subsystem or pathway that their identifiers have in BiGG, VMH, KEGG or MetaCyc, so a group may be only a fragment of its pathway.

1. nicotinate-nucleotide adenylyltransferase reversible (NNATr), EC 2.7.7.1, 2.7.7.18
   ATP + H+ + Nicotinate D-ribonucleotide <-> Diphosphate + Deamino-NAD+  (cytosol)

2. 5'-nucleotidase (AMP) (NTD7), EC 3.1.3.5
   H2O + AMP -> Phosphate + Adenosine  (cytosol)

3. purine-nucleoside phosphorylase (Adenosine) (PUNP1), EC 2.4.2.1
   Phosphate + Adenosine <-> Adenine + alpha-D-Ribose 1-phosphate  (cytosol)

4. adenine phosphoribosyltransferase (ADPT), EC 2.4.2.7, 2.4.2.8
   Adenine + 5-Phospho-alpha-D-ribose 1-diphosphate -> Diphosphate + AMP  (cytosol)

5. ribonucleoside-diphosphate reductase (UDP) (RNDR4), EC 1.17.4.1
   UDP + Reduced thioredoxin -> H2O + dUDP + Oxidized thioredoxin  (cytosol)

6. nucleoside-diphosphate kinase (ATP_dUDP) (NDPK6), EC 2.7.4.6
   ATP + dUDP <-> ADP + dUTP  (cytosol)

7. uridylate kinase (dUMP) (URIDK2r), EC 2.7.4.13, 2.7.4.4, 2.7.4.9
   ATP + dUMP <-> ADP + dUDP  (cytosol)

8. thymidylate synthase (TMDS), EC 2.1.1.45
   5,10-Methylenetetrahydrofolate + dUMP -> 7,8-Dihydrofolate + dTMP  (cytosol)

9. dTMP kinase (DTMPK), EC 2.7.4.12, 2.7.4.13, 2.7.4.9
   ATP + dTMP <-> ADP + dTDP  (cytosol)

10. nucleoside-diphosphate kinase (ATP_dTDP) (NDPK4), EC 2.7.4.6
   ATP + dTDP <-> ADP + dTTP  (cytosol)

11. nucleoside-diphosphate kinase (ATP_UDP) (NDPK2), EC 2.7.4.6
   ATP + UDP <-> ADP + UTP  (cytosol)

12. Nucleoside triphosphate pyrophosphorylase (utp) (NTPP8), EC 3.6.1.8, 3.6.1.9
   H2O + UTP -> H+ + Diphosphate + UMP  (cytosol)

13. UMP kinase (UMPK), EC 2.7.4.14, 2.7.4.22, 2.7.4.4
   ATP + UMP <-> ADP + UDP  (cytosol)

14. nucleoside-diphosphate kinase (ATP_GDP) (NDPK1), EC 2.7.4.6
   ATP + GDP <-> ADP + GTP  (cytosol)

15. pyruvate kinase(3) (PYK3), EC 2.7.1.40
   H+ + GDP + Phosphoenolpyruvate -> GTP + Pyruvate  (cytosol)

16. pyruvate kinase(2) (PYK2), EC 2.7.1.40
   H+ + Phosphoenolpyruvate + UDP -> Pyruvate + UTP  (cytosol)

17. guanylate cyclase (GUACYC), EC 4.6.1.1, 4.6.1.2
   GTP -> Diphosphate + 3',5'-Cyclic GMP  (cytosol)

18. ADPribose diphosphatase (ADPRDP), EC 3.6.1.13
   H2O + ADPribose -> 2 H+ + AMP + alpha-D-Ribose 5-phosphate  (cytosol)

19. thymidine kinase (ATP_thymidine) (TMDK1), EC 2.7.1.145, 2.7.1.21
   ATP + Thymidine -> ADP + H+ + dTMP  (cytosol)

20. Nucleoside triphosphate pyrophosphorylase (itp) (NTPP9), EC 3.6.1.-, 3.6.1.8, 3.6.1.9
   ITP + H2O -> IMP + Diphosphate + H+  (cytosol)

21. ribonucleoside-diphosphate reductase (GDP) (RNDR2), EC 1.17.4.1
   GDP + Reduced thioredoxin -> H2O + dGDP + Oxidized thioredoxin  (cytosol)

22. nucleoside-diphosphate kinase (ATP_dGDP) (NDPK5), EC 2.7.4.6
   ATP + dGDP <-> ADP + dGTP  (cytosol)

23. Nucleoside triphosphate tripolyhydrolase (NTPTP1), EC 3.1.5.1
   H2O + dGTP -> Inorganic triphosphate + Deoxyguanosine  (cytosol)

24. ribonucleoside-diphosphate reductase (ADP) (RNDR1), EC 1.17.4.1
   ADP + Reduced thioredoxin -> H2O + dADP + Oxidized thioredoxin  (cytosol)

25. nucleoside-diphosphate kinase (ATP_dADP) (NDPK8), EC 2.7.4.6
   ATP + dADP <-> ADP + dATP  (cytosol)

26. cytidylate kinase (CMP) (CYTK1), EC 2.7.4.14, 2.7.4.25
   ATP + CMP <-> ADP + CDP  (cytosol)

27. nucleoside-diphosphate kinase (ATP_CDP) (NDPK3), EC 2.7.4.6
   ATP + CDP <-> ADP + CTP  (cytosol)

28. Nucleoside triphosphate pyrophosphorylase (ctp) (NTPP4), EC 3.6.1.65, 3.6.1.8, 3.6.1.9
   H2O + CTP -> H+ + Diphosphate + CMP  (cytosol)

29. pyruvate kinase(4) (PYK4), EC 2.7.1.40
   H+ + CDP + Phosphoenolpyruvate -> Pyruvate + CTP  (cytosol)

30. ribonucleoside-diphosphate reductase (CDP) (RNDR3), EC 1.17.4.1
   CDP + Reduced thioredoxin -> H2O + dCDP + Oxidized thioredoxin  (cytosol)

31. nucleoside-diphosphate kinase (ATP_dCDP) (NDPK7), EC 2.7.4.6
   ATP + dCDP <-> ADP + dCTP  (cytosol)

32. dCTP deaminase (DCTPD), EC 3.5.4.13
   H+ + H2O + dCTP -> Ammonium + dUTP  (cytosol)

33. 5'-nucleotidase (CMP) (NTD4), EC 3.1.3.5, 3.1.3.91
   H2O + CMP -> Phosphate + Cytidine  (cytosol)

34. adenylate kinase (ADK1), EC 2.7.4.3
   ATP + AMP <-> 2 ADP  (cytosol)

35. Nucleoside triphosphate pyrophosphorylase (gtp) (NTPP2), EC 3.6.1.-, 3.6.1.8, 3.6.1.9
   H2O + GTP -> H+ + Diphosphate + GMP  (cytosol)

36. guanylate kinase (GMP_ATP) (GK1), EC 2.7.4.8
   ATP + GMP <-> ADP + GDP  (cytosol)

37. adenylate cyclase (ADNCYC), EC 4.6.1.1
   ATP -> Diphosphate + 3',5'-Cyclic AMP, Adenosine 3[-,5[-cyclic monophosphate, Cyclic adenylic acid  (cytosol)

38. AMP nucleosidase (AMPN), EC 3.2.2.4
   H2O + AMP -> alpha-D-Ribose 5-phosphate + Adenine  (cytosol)

39. Cytosine deaminase (CSND), EC 3.5.4.1
   H+ + H2O + Cytosine -> Ammonium + Uracil  (cytosol)

40. uracil phosphoribosyltransferase (UPPRT), EC 2.4.2.9
   5-Phospho-alpha-D-ribose 1-diphosphate + Uracil -> Diphosphate + UMP  (cytosol)